Cardiolipin Biosynthesis CL(10:0/15:1(9Z)/15:1(9Z)/28:0) (SMP0004262, PW005060)

Organism: Saccharomyces cerevisiae
Category: Metabolite Pathway / Metabolic

Description
The biosynthesis of cardiolipin (CL) begins in the endoplasmic reticulum. Glycerone phosphate interacts with an NADPH resulting in the release of NADP and glycerol 3-phosphate. Glycerol 3-phosphate reacts with glycerol-3-phosphate O-acyltransferase resulting in the release of 1-acyl-sn-glycerol 3-phosphate (lysophosphatidic acid or LysoPA). The resulting compound reacts with an acyl-CoA via lysophosphatidate acyltransferase, resulting in the release of a phosphatidic acid (PA or 1,2-diacyl-sn-glycerol 3-phosphate). Phosphatidic acid is transported to the mitochondrial outer membrane. Once in, it gets transported into the mitochondrial inner membrane. The phosphatidic acid reacts with cytidine triphosphate through a phosphatidate cytidyltransferase resulting in the release of a CDP-diacylglycerol (CDP-DG). The resulting compound reacts with a glycerol 3-phosphate through a CDP-diacylglycerol-glycerol-3-phosphate 3-phosphatidyltransferase resulting in the release of cytidine monophosphate and phosphatidylglycerophosphate (PGP). PGP reacts with phosphatidylglycerophosphatase GEP4 resulting in the release of phosphatidylglycerol (PG). PG reacts with a CDP-DG through a cardiolipin synthase resulting in the release of CL and cytidine monophosphate. Cardiolipin remodelling begins with the removal of an acyl chain to form 1-monolysocardiolipin (1-MLCL) via the lipase Cld1p. This is followed by the enzyme Taz1p transferring an acyl chain from a phospholipid (e.g. phosphatidylcholine) to reform cardiolipin.

Reactions and transport
1. Hydrogen Ion + Glycerone phosphate + NADPH => NADP + Glycerol 3-phosphate
2. (2E)-Hexadecenoyl-CoA + Glycerol 3-phosphate => Coenzyme A + 1-palmitoylglycerol 3-phosphate; enzyme: Glycerol-3-phosphate O-acyltransferase (GPT2, SCT1)
3. Palmityl-CoA + 1-palmitoylglycerol 3-phosphate => Coenzyme A + PA(10:0/15:1(9Z)); enzyme: oleoyl-CoA: lysophosphatidate acyltransferase (LOA1, ALE1, TGL4, SLC1, TGL5)
4. Transport: PA(10:0/15:1(9Z)) [Endoplasmic Reticulum] => PA(10:0/15:1(9Z)) [Mitochondrial Outer Membrane]; transporter: ERMES COMPLEX (MMM1, MDM12, MDM10, MDM34)
5. Transport: PA(10:0/15:1(9Z)) [Mitochondrial Outer Membrane] => PA(10:0/15:1(9Z)) [Inner Membrane]; transporter: Ups1/Mdm35p heterodimer (UPS1, MDM35)
6. Cytidine triphosphate + PA(10:0/15:1(9Z)) + Hydrogen Ion => Pyrophosphate + CDP-DG(10:0/15:1(9Z)); enzyme: Phosphatidate cytidylyltransferase (CDS1, TAM41); EC 2.7.7.41
7. Glycerol 3-phosphate + CDP-DG(10:0/15:1(9Z)) => Cytidine monophosphate + PGP(16:0/16:0) + Hydrogen Ion; enzyme: CDP-diacylglycerol--glycerol-3-phosphate 3-phosphatidyltransferase (PGS1); EC 2.7.8.5
8. Water + PGP(16:0/16:0) => PG(16:0/16:0) + Phosphate; enzyme: Phosphatidylglycerophosphatase GEP4, mitochondrial (GEP4); EC 3.1.3.27
9. PG(16:0/16:0) + CDP-DG(15:1(9Z)/28:0) => Cytidine monophosphate + CL(10:0/15:1(9Z)/15:1(9Z)/28:0) + Hydrogen Ion; enzyme: Cardiolipin synthase (CMP-forming) (CRD1); EC 2.7.8.41
10. CL(10:0/15:1(9Z)/15:1(9Z)/28:0) => CL(10:0/15:1(9Z)/15:1(9Z)/28:0) (the change is not specified)
11. CL(10:0/15:1(9Z)/15:1(9Z)/28:0) => 1-MLCL(0:0/10:0/15:1(9Z)/15:1(9Z)); enzyme: lipase Cldp1 (CENPK1137D_3078)
12. 1-MLCL(0:0/10:0/15:1(9Z)/15:1(9Z)) => 2-MLCL(10:0/15:1(9Z)/15:1(9Z)/0:0)
13. 2-MLCL(10:0/15:1(9Z)/15:1(9Z)/0:0) => 2-MLCL(10:0/15:1(9Z)/15:1(9Z)/0:0) (the change is not specified)
14. 2-MLCL(10:0/15:1(9Z)/15:1(9Z)/0:0) => CL(10:0/15:1(9Z)/15:1(9Z)/28:0); enzyme: transacylase Taz1p (CENPK1137D_1833)

Proteins
Glycerol-3-phosphate O-acyltransferase 2 (GPT2, P36148); Glycerol-3-phosphate O-acyltransferase 1 (SCT1, P32784); acyl-CoA:lyso-phospholipid acyltransferase (ALE1, Q08548); Probable 1-acyl-sn-glycerol-3-phosphate acyltransferase (SLC1, P33333); Lipase 4 (TGL4, P36165); Lysophosphatidic acid:oleoyl-CoA acyltransferase 1 (LOA1, Q06508); Lipase 5 (TGL5, Q12043); CDP-diacylglycerol--glycerol-3-phosphate 3-phosphatidyltransferase (PGS1, P25578); Phosphatidate cytidylyltransferase, mitochondrial (TAM41, P53230); Phosphatidylglycerophosphatase GEP4, mitochondrial (GEP4, P38812); Protein UPS1, mitochondrial (UPS1, Q05776); Mitochondrial distribution and morphology protein 34 (MDM34, P53083); Phosphatidate cytidylyltransferase (CDS1, P38221); Mitochondrial distribution and morphology protein 35 (MDM35, O60200); Maintenance of mitochondrial morphology protein 1 (MMM1, P41800); Mitochondrial distribution and morphology protein 10 (MDM10, P18409); Mitochondrial distribution and morphology protein 12 (MDM12, Q92328); Cardiolipin synthase (CMP-forming) (CRD1, Q07560); lipase Cldp1 (CENPK1137D_3078, N1P9W4); transacylase Taz1p (CENPK1137D_1833, N1NWI7)

Metabolites
(2E)-Hexadecenoyl-CoA; 1-MLCL(0:0/10:0/15:1(9Z)/15:1(9Z)); 1-palmitoylglycerol 3-phosphate; 2-MLCL(10:0/15:1(9Z)/15:1(9Z)/0:0); CDP-DG(10:0/15:1(9Z)); CDP-DG(15:1(9Z)/28:0); CL(10:0/15:1(9Z)/15:1(9Z)/28:0); Coenzyme A; Cytidine monophosphate; Cytidine triphosphate; Glycerol 3-phosphate; Glycerone phosphate; Hydrogen Ion; NADP; NADPH; PA(10:0/15:1(9Z)); PG(16:0/16:0); PGP(16:0/16:0); Palmityl-CoA; Phosphate; Pyrophosphate; Water

References
PMID 8196651, PMID 7961476, PMID 15210723, PMID 7476212, PMID 8789261, PMID 9169874, PMID 11544256, PMID 8196765, PMID 24374639, PMID 7608137, PMID 1332308, PMID 8972579, PMID 8203164